One subsystem of MegaModel for ASV00012 from 7 GCFs (ModelSEED/ProjectNotebooks), a genome-scale metabolic model of an organism or community that the file does not name: 19 reactions and 8 genes.
The model file names no subsystems; reactions are grouped by the subsystem or pathway that their identifiers have in BiGG, VMH, KEGG or MetaCyc, so a group may be only a fragment of its pathway.

1. CDP-glycerol polyglycerophosphate glycerophosphotransferase
   N-Acetyl-beta-D-mannosaminyl-1,4-N-acetyl-D- glucosaminyldiphosphoundecaprenol + 45 CDPglycerol <=> 45 CMP + 45 H+ + Prenol-45n teichoic acid  (cytosol)

2. D-alanine-polyphosphoribitol ligase
   Prenol-45n teichoic acid + 45 D-alanine + 45 ATP => Prenol-45n teichoic acid-alanine substituted + 45 AMP + 45 H2O + 45 Diphosphate  (cytosol)

3. Teichoic acid D-alanine substituted export
   Peptidoglycan polymer (n-1 subunits) + Prenol-45n teichoic acid-alanine substituted <=> glycerol teichoic acid (n=45), linked, D-ala substituted + Undecaprenyl phosphate  (cytosol)
   Genes: HMPREF0981_RS03720 and HMPREF0981_RS03715

4. Teichoic acid glucose substituted export
   Peptidoglycan polymer (n-1 subunits) + Prenol-45n teichoic acid-glucose substituted <=> glycerol teichoic acid (n=45), linked, glucose substituted + Undecaprenyl phosphate  (cytosol)
   Genes: HMPREF0981_RS03720 and HMPREF0981_RS03715

5. Teichoic acid unsubstituted export
   Peptidoglycan polymer (n-1 subunits) + Prenol-45n teichoic acid <=> glycerol teichoic acid (n=45), linked, unsubstituted + Undecaprenyl phosphate  (cytosol)
   Genes: HMPREF0981_RS03720 and HMPREF0981_RS03715

6. Polyglycerol-phosphate alpha-glucosyltransferase
   Prenol-45n teichoic acid + 45 UDPglucose <=> Prenol-45n teichoic acid-glucose substituted + 45 H+ + 45 UDP  (cytosol)

7. Hexadecanoyl(palmitoyl)-glycerol-3-phosphate O-acyltransferase
   Glycerol 3-phosphate + fa6coa,Iso-C16:0 CoA Isohexadecanoyl-CoA <=> 1-hexadecanoyl-sn-glycerol 3-phosphate + CoA  (cytosol)
   Genes: HMPREF0981_RS07450 and unknown gene

8. Peptidoglycan subunit synthesis
   Peptidoglycan polymer (n-1 subunits) + H+ + Undecaprenyl-diphospho-N-acetylmuramoyl-(N-acetylglucosamine)-L-ala-D-glu-meso-2,6-diaminopimeloyl-D-ala-D-ala => Peptidoglycan polymer (n subunits) + Undecaprenyl diphosphate + CO2  (cytosol)
   Genes: HMPREF0981_RS06995 or HMPREF0981_RS14020 or HMPREF0981_RS08725 or HMPREF0981_RS08735

9. Tetradecanoyl-CoA(myristoyl)-glycerol-3-phosphate O-acyltransferase
   Glycerol 3-phosphate + Tetradecanoyl-CoA (n-C14:0CoA) <=> 1-tetradecanoyl-sn-glycerol 3-phosphate + CoA  (cytosol)
   Genes: HMPREF0981_RS07450 and unknown gene

10. Minor teichoic acid synthesis (n=30)
   30 UDP-N-acetyl-D-galactosamine(2-) + H2O + 30 UDPglucose <=> minor teichoic acid (acetylgalactosamine glucose phosphate, n=30) + 30 UDP + 30 UMP  (cytosol)

11. myristoyl-lipoteichoic acid synthesis (n=24), linked, N-acetylglucosamine substituted, EC 2.7.8.-
   Myristoyllipoteichoic acid (n=24), linked, unsubstituted + 24 UDP-N-acetyl-alpha-D-glucosamine(2-) <=> Myristoyllipoteichoic acid (n=24), linked, N-acetyl-D-glucosamine + 24 H+ + 24 UDP  (cytosol)
   Genes: HMPREF0981_RS02545

12. palmitoyl-lipoteichoic acid synthesis (n=24), linked, N-acetylglucosamine substituted, EC 2.7.8.-
   Palmitoyllipoteichoic acid (n=24), linked, unsubstituted + 24 UDP-N-acetyl-alpha-D-glucosamine(2-) <=> Palmitoyllipoteichoic acid (n=24), linked, N-acetyl-D-glucosamine + 24 H+ + 24 UDP  (cytosol)
   Genes: HMPREF0981_RS02545

13. stearoyl-lipoteichoic acid synthesis (n=24), linked, N-acetylglucosamine substituted, EC 2.7.8.-
   Stearoyllipoteichoic acid (n=24), linked, unsubstituted + 24 UDP-N-acetyl-alpha-D-glucosamine(2-) <=> Stearoyllipoteichoic acid (n=24), linked, N-acetyl-D-glucosamine + 24 H+ + 24 UDP  (cytosol)
   Genes: HMPREF0981_RS02545

14. anteisopentadecanoyl-lipoteichoic acid synthesis (n=24), linked, N-acetylglucosamine substituted, EC 2.7.8.-
   Anteisopentadecanoyllipoteichoic acid (n=24), linked, unsubstituted + 24 UDP-N-acetyl-alpha-D-glucosamine(2-) <=> Anteisopentadecanoyllipoteichoic acid (n=24), linked, N-acetyl-D-glucosamine + 24 H+ + 24 UDP  (cytosol)
   Genes: HMPREF0981_RS02545

15. anteisoheptadecanoyl-lipoteichoic acid synthesis (n=24), linked, N-acetylglucosamine substituted, EC 2.7.8.-
   Anteisoheptadecanoyllipoteichoic acid (n=24), linked, unsubstituted + 24 UDP-N-acetyl-alpha-D-glucosamine(2-) <=> Anteisoheptadecanoyllipoteichoic acid (n=24), linked, N-acetyl-D-glucosamine + 24 H+ + 24 UDP  (cytosol)
   Genes: HMPREF0981_RS02545

16. isotetradecanoyl-lipoteichoic acid synthesis (n=24), linked, N-acetylglucosamine substituted, EC 2.7.8.-
   Isotetradecanoyllipoteichoic acid (n=24), linked, unsubstituted + 24 UDP-N-acetyl-alpha-D-glucosamine(2-) <=> Isotetradecanoyllipoteichoic acid (n=24), linked, N-acetyl-D-glucosamine + 24 H+ + 24 UDP  (cytosol)
   Genes: HMPREF0981_RS02545

17. isopentadecanoyl-lipoteichoic acid synthesis (n=24), linked, N-acetylglucosamine substituted, EC 2.7.8.-
   Isopentadecanoyllipoteichoic acid (n=24), linked, unsubstituted + 24 UDP-N-acetyl-alpha-D-glucosamine(2-) <=> Isopentadecanoyllipoteichoic acid (n=24), linked, N-acetyl-D-glucosamine + 24 H+ + 24 UDP  (cytosol)
   Genes: HMPREF0981_RS02545

18. isohexadecanoyl-lipoteichoic acid synthesis (n=24), linked, N-acetylglucosamine substituted, EC 2.7.8.-
   Isohexadecanoyllipoteichoic acid (n=24), linked, unsubstituted + 24 UDP-N-acetyl-alpha-D-glucosamine(2-) <=> Isohexadecanoyllipoteichoic acid (n=24), linked, N-acetyl-D-glucosamine + 24 H+ + 24 UDP  (cytosol)
   Genes: HMPREF0981_RS02545

19. isoheptadecanoyl-lipoteichoic acid synthesis (n=24), linked, N-acetylglucosamine substituted, EC 2.7.8.-
   Isoheptadecanoyllipoteichoic acid (n=24), linked, unsubstituted + 24 UDP-N-acetyl-alpha-D-glucosamine(2-) <=> Isoheptadecanoyllipoteichoic acid (n=24), linked, N-acetyl-D-glucosamine + 24 H+ + 24 UDP  (cytosol)
   Genes: HMPREF0981_RS02545

Genes: HMPREF0981_RS07450, HMPREF0981_RS06995, HMPREF0981_RS14020, HMPREF0981_RS08725, HMPREF0981_RS08735, HMPREF0981_RS02545, HMPREF0981_RS03720, HMPREF0981_RS03715

Subsystem: Cell wall biosynthesis